Glycerophospholipid metabolism in Enterobacter nov ERR2221249 (part 2 of 2)
Subsystem of AGORA2 Enterobacter nov ERR2221249, a genome-scale metabolic model of Enterobacter nov ERR2221249, version 2.01. It holds 190 reactions and 29 genes.

99. anteisoheptadecanoyl-1-acylglycerol-3-phosphate O-acyltransferase, EC 2.3.1.51
   1-anteisoheptadecanoyl-sn-glycerol 3-phosphate (14-methyl-hexadecanoyl, anteiso-C17) + fa12coa,Anteiso-C17:0 CoA Anteisoheptadecanoyl-CoA => Coenzyme A + 1,2-dianteisoheptadecanoyl-sn-glycerol 3-phosphate (14-methyl-hexadecanoyl, anteiso-C17)  (cytosol)
   Genes: ERR2221249.contigs.RAST.CDS.1785

100. anteisoheptadecanoyl-phosphatidate cytidylyltransferase, EC 2.7.7.41
   CTP + proton + 1,2-dianteisoheptadecanoyl-sn-glycerol 3-phosphate (14-methyl-hexadecanoyl, anteiso-C17) => CDP-1,2-dianteisoheptadecanoylglycerol (14-methyl-hexadecanoyl, anteiso-C17) + Diphosphate  (cytosol)
   Genes: ERR2221249.contigs.RAST.CDS.2117

101. anteisoheptadecanoyl-CDPdiacylglycerolsn-glycerol-3-phosphate 3-phosphatidyltransferase, EC 2.7.8.5
   CDP-1,2-dianteisoheptadecanoylglycerol (14-methyl-hexadecanoyl, anteiso-C17) + Glycerol 3-phosphate => CMP + proton + Phosphatidylglycerophosphate (14-methyl-hexadecanoyl, anteiso-C17)  (cytosol)
   Genes: ERR2221249.contigs.RAST.CDS.3767

102. anteisoheptadecanoyl-Phosphatidylglycerophosphate phosphohydrolase, EC 3.1.3.27
   Water + Phosphatidylglycerophosphate (14-methyl-hexadecanoyl, anteiso-C17) => Phosphatidylglycerol (14-methyl-hexadecanoyl, anteiso-C17) + hydrogenphosphate  (cytosol)
   Genes: ERR2221249.contigs.RAST.CDS.5604 or ERR2221249.contigs.RAST.CDS.3277

103. anteisoheptadecanoyl-CDPdiacylglycerol-serine O-phosphatidyltransferase, EC 2.7.8.8
   CDP-1,2-dianteisoheptadecanoylglycerol (14-methyl-hexadecanoyl, anteiso-C17) + L-serine => CMP + proton + Phosphatidylserine (14-methyl-hexadecanoyl, anteiso-C17)  (cytosol)
   Genes: ERR2221249.contigs.RAST.CDS.1388

104. anteisoheptadecanoyl-phosphatidylserine decarboxylase, EC 4.1.1.65
   proton + Phosphatidylserine (14-methyl-hexadecanoyl, anteiso-C17) => Carbon dioxide + Phosphatidylethanolamine (14-methyl-hexadecanoyl, anteiso-C17)  (cytosol)
   Genes: ERR2221249.contigs.RAST.CDS.3022

105. isotetradecanoyl-glycerol-3-phosphate O-acyltransferase, EC 2.3.1.15
   Glycerol 3-phosphate + proton + fa1coa,Iso-C14:0 CoA Isotetradecanoyl-CoA => 1-isotetradecanoyl-sn-glycerol 3-phosphate (12-methyl-tridecanoyl, iso-C14) + Coenzyme A  (cytosol)
   Genes: ERR2221249.contigs.RAST.CDS.1163 or (ERR2221249.contigs.RAST.CDS.1499 and ERR2221249.contigs.RAST.CDS.3500)

106. isotetradecanoyl-1-acylglycerol-3-phosphate O-acyltransferase, EC 2.3.1.51
   1-isotetradecanoyl-sn-glycerol 3-phosphate (12-methyl-tridecanoyl, iso-C14) + fa1coa,Iso-C14:0 CoA Isotetradecanoyl-CoA => Coenzyme A + proton + 1,2-diisotetradecanoyl-sn-glycerol 3-phosphate (12-methyl-tridecanoyl, iso-C14)  (cytosol)
   Genes: ERR2221249.contigs.RAST.CDS.1785

107. isotetradecanoyl-phosphatidate cytidylyltransferase, EC 2.7.7.41
   CTP + proton + 1,2-diisotetradecanoyl-sn-glycerol 3-phosphate (12-methyl-tridecanoyl, iso-C14) => CDP-1,2-diisotetradecanoylglycerol (12-methyl-tridecanoyl, iso-C14) + Diphosphate  (cytosol)
   Genes: ERR2221249.contigs.RAST.CDS.2117

108. isotetradecanoyl-CDPdiacylglycerolsn-glycerol-3-phosphate 3-phosphatidyltransferase, EC 2.7.8.5
   CDP-1,2-diisotetradecanoylglycerol (12-methyl-tridecanoyl, iso-C14) + Glycerol 3-phosphate => CMP + proton + Phosphatidylglycerophosphate (12-methyltridecanoyl, iso-C14)  (cytosol)
   Genes: ERR2221249.contigs.RAST.CDS.3767

109. isotetradecanoyl-Phosphatidylglycerophosphate phosphohydrolase, EC 3.1.3.27
   Water + Phosphatidylglycerophosphate (12-methyltridecanoyl, iso-C14) => Phosphatidylglycerol (12-methyltridecanoyl, iso-C14) + hydrogenphosphate  (cytosol)
   Genes: ERR2221249.contigs.RAST.CDS.5604 or ERR2221249.contigs.RAST.CDS.3277

110. isotetradecanoyl-CDPdiacylglycerol-serine O-phosphatidyltransferase, EC 2.7.8.8
   CDP-1,2-diisotetradecanoylglycerol (12-methyl-tridecanoyl, iso-C14) + L-serine => CMP + proton + Phosphatidylserine (12-methyl-tridecanoyl, iso-C14)  (cytosol)
   Genes: ERR2221249.contigs.RAST.CDS.1388

111. isotetradecanoyl-phosphatidylserine decarboxylase, EC 4.1.1.65
   proton + Phosphatidylserine (12-methyl-tridecanoyl, iso-C14) => Carbon dioxide + Phosphatidylethanolamine (12-methyl-tridecanoyl, iso-C14)  (cytosol)
   Genes: ERR2221249.contigs.RAST.CDS.3022

112. isopentadecanoyl-glycerol-3-phosphate O-acyltransferase, EC 2.3.1.15
   Glycerol 3-phosphate + proton + fa3coa,Iso-C15:0 CoA Isopentadecanoyl-CoA => 1-isopentadecanoyl-sn-glycerol 3-phosphate (13-methyl-tetradecanoyl, iso-C15) + Coenzyme A  (cytosol)
   Genes: ERR2221249.contigs.RAST.CDS.1163 or (ERR2221249.contigs.RAST.CDS.1499 and ERR2221249.contigs.RAST.CDS.3500)

113. isopentadecanoyl-1-acylglycerol-3-phosphate O-acyltransferase, EC 2.3.1.51
   1-isopentadecanoyl-sn-glycerol 3-phosphate (13-methyl-tetradecanoyl, iso-C15) + fa3coa,Iso-C15:0 CoA Isopentadecanoyl-CoA => Coenzyme A + proton + 1,2-diisopentadecanoyl-sn-glycerol 3-phosphate (13-methyl-tetradecanoyl, iso-C15)  (cytosol)
   Genes: ERR2221249.contigs.RAST.CDS.1785

114. isopentadecanoyl-phosphatidate cytidylyltransferase, EC 2.7.7.41
   CTP + proton + 1,2-diisopentadecanoyl-sn-glycerol 3-phosphate (13-methyl-tetradecanoyl, iso-C15) => CDP-1,2-diisopentadecanoylglycerol (13-methyl-tetradecanoyl, iso-C15) + Diphosphate  (cytosol)
   Genes: ERR2221249.contigs.RAST.CDS.2117

115. isopentadecanoyl-CDPdiacylglycerolsn-glycerol-3-phosphate 3-phosphatidyltransferase, EC 2.7.8.5
   CDP-1,2-diisopentadecanoylglycerol (13-methyl-tetradecanoyl, iso-C15) + Glycerol 3-phosphate => CMP + proton + Phosphatidylglycerophosphate (13-methyltetradecanoyl, iso-C15)  (cytosol)
   Genes: ERR2221249.contigs.RAST.CDS.3767

116. isopentadecanoyl-Phosphatidylglycerophosphate phosphohydrolase, EC 3.1.3.27
   Water + Phosphatidylglycerophosphate (13-methyltetradecanoyl, iso-C15) => Phosphatidylglycerol (13-methyltetradecanoyl, iso-C15) + hydrogenphosphate  (cytosol)
   Genes: ERR2221249.contigs.RAST.CDS.5604 or ERR2221249.contigs.RAST.CDS.3277

117. isopentadecanoyl-CDPdiacylglycerol-serine O-phosphatidyltransferase, EC 2.7.8.8
   CDP-1,2-diisopentadecanoylglycerol (13-methyl-tetradecanoyl, iso-C15) + L-serine => CMP + proton + Phosphatidylserine (13-methyl-tetradecanoyl, iso-C15)  (cytosol)
   Genes: ERR2221249.contigs.RAST.CDS.1388

118. isopentadecanoyl-phosphatidylserine decarboxylase, EC 4.1.1.65
   proton + Phosphatidylserine (13-methyl-tetradecanoyl, iso-C15) => Carbon dioxide + Phosphatidylethanolamine (13-methyl-tetradecanoyl, iso-C15)  (cytosol)
   Genes: ERR2221249.contigs.RAST.CDS.3022

119. isohexadecanoyl-glycerol-3-phosphate O-acyltransferase, EC 2.3.1.15
   Glycerol 3-phosphate + proton + fa6coa,Iso-C16:0 CoA Isohexadecanoyl-CoA => 1-isohexadecanoyl-sn-glycerol 3-phosphate (14-methyl-pentadecanoyl, iso-C16) + Coenzyme A  (cytosol)
   Genes: ERR2221249.contigs.RAST.CDS.1163 or (ERR2221249.contigs.RAST.CDS.1499 and ERR2221249.contigs.RAST.CDS.3500)

120. isohexadecanoyl-1-acylglycerol-3-phosphate O-acyltransferase, EC 2.3.1.51
   1-isohexadecanoyl-sn-glycerol 3-phosphate (14-methyl-pentadecanoyl, iso-C16) + fa6coa,Iso-C16:0 CoA Isohexadecanoyl-CoA => Coenzyme A + proton + 1,2-diisohexadecanoyl-sn-glycerol 3-phosphate (14-methyl-pentadecanoyl, iso-C16)  (cytosol)
   Genes: ERR2221249.contigs.RAST.CDS.1785

121. isohexadecanoyl-phosphatidate cytidylyltransferase, EC 2.7.7.41
   CTP + proton + 1,2-diisohexadecanoyl-sn-glycerol 3-phosphate (14-methyl-pentadecanoyl, iso-C16) => CDP-1,2-diisohexadecanoylglycerol (14-methyl-pentadecanoyl, iso-C16) + Diphosphate  (cytosol)
   Genes: ERR2221249.contigs.RAST.CDS.2117

122. isohexadecanoyl-CDPdiacylglycerolsn-glycerol-3-phosphate 3-phosphatidyltransferase, EC 2.7.8.5
   CDP-1,2-diisohexadecanoylglycerol (14-methyl-pentadecanoyl, iso-C16) + Glycerol 3-phosphate => CMP + proton + Phosphatidylglycerophosphate (14-methylpentadecanoyl, iso-C16)  (cytosol)
   Genes: ERR2221249.contigs.RAST.CDS.3767

123. isohexadecanoyl-Phosphatidylglycerophosphate phosphohydrolase, EC 3.1.3.27
   Water + Phosphatidylglycerophosphate (14-methylpentadecanoyl, iso-C16) => Phosphatidylglycerol (14-methylpentadecanoyl, iso-C16) + hydrogenphosphate  (cytosol)
   Genes: ERR2221249.contigs.RAST.CDS.5604 or ERR2221249.contigs.RAST.CDS.3277

124. isohexadecanoyl-CDPdiacylglycerol-serine O-phosphatidyltransferase, EC 2.7.8.8
   CDP-1,2-diisohexadecanoylglycerol (14-methyl-pentadecanoyl, iso-C16) + L-serine => CMP + proton + Phosphatidylserine (14-methyl-pentadecanoyl, iso-C16)  (cytosol)
   Genes: ERR2221249.contigs.RAST.CDS.1388

125. isohexadecanoyl-phosphatidylserine decarboxylase, EC 4.1.1.65
   proton + Phosphatidylserine (14-methyl-pentadecanoyl, iso-C16) => Carbon dioxide + Phosphatidylethanolamine (14-methyl-pentadecanoyl, iso-C16)  (cytosol)
   Genes: ERR2221249.contigs.RAST.CDS.3022

126. isoheptadecanoyl-glycerol-3-phosphate O-acyltransferase, EC 2.3.1.15
   Glycerol 3-phosphate + fa11coa, Iso-C17:0 CoA Isoheptadecanoyl-CoA => 1-isoheptadecanoyl-sn-glycerol 3-phosphate (15-methyl-hexadecanoyl, iso-C17) + Coenzyme A  (cytosol)
   Genes: ERR2221249.contigs.RAST.CDS.1163 or (ERR2221249.contigs.RAST.CDS.3500 and ERR2221249.contigs.RAST.CDS.1499)

127. isoheptadecanoyl-1-acylglycerol-3-phosphate O-acyltransferase, EC 2.3.1.51
   1-isoheptadecanoyl-sn-glycerol 3-phosphate (15-methyl-hexadecanoyl, iso-C17) + fa11coa, Iso-C17:0 CoA Isoheptadecanoyl-CoA => Coenzyme A + 1,2-diisoheptadecanoyl-sn-glycerol 3-phosphate (15-methyl-hexadecanoyl, iso-C17)  (cytosol)
   Genes: ERR2221249.contigs.RAST.CDS.1785

128. isoheptadecanoyl-phosphatidate cytidylyltransferase, EC 2.7.7.41
   CTP + proton + 1,2-diisoheptadecanoyl-sn-glycerol 3-phosphate (15-methyl-hexadecanoyl, iso-C17) => CDP-1,2-diisoheptadecanoylglycerol (15-methyl-hexadecanoyl, iso-C17) + Diphosphate  (cytosol)
   Genes: ERR2221249.contigs.RAST.CDS.2117

129. isoheptadecanoyl-CDPdiacylglycerolsn-glycerol-3-phosphate 3-phosphatidyltransferase, EC 2.7.8.5
   CDP-1,2-diisoheptadecanoylglycerol (15-methyl-hexadecanoyl, iso-C17) + Glycerol 3-phosphate => CMP + proton + Phosphatidylglycerophosphate (15-methyl-hexadecanoyl, iso-C17)  (cytosol)
   Genes: ERR2221249.contigs.RAST.CDS.3767

130. isoheptadecanoyl-Phosphatidylglycerophosphate phosphohydrolase, EC 3.1.3.27
   Water + Phosphatidylglycerophosphate (15-methyl-hexadecanoyl, iso-C17) => Phosphatidylglycerol (15-methyl-hexadecanoyl, iso-C17) + hydrogenphosphate  (cytosol)
   Genes: ERR2221249.contigs.RAST.CDS.5604 or ERR2221249.contigs.RAST.CDS.3277

131. isoheptadecanoyl-CDPdiacylglycerol-serine O-phosphatidyltransferase, EC 2.7.8.8
   CDP-1,2-diisoheptadecanoylglycerol (15-methyl-hexadecanoyl, iso-C17) + L-serine => CMP + proton + Phosphatidylserine (15-methyl-hexadecanoyl, iso-C17)  (cytosol)
   Genes: ERR2221249.contigs.RAST.CDS.1388

132. isoheptadecanoyl-phosphatidylserine decarboxylase, EC 4.1.1.65
   proton + Phosphatidylserine (15-methyl-hexadecanoyl, iso-C17) => Carbon dioxide + Phosphatidylethanolamine (15-methyl-hexadecanoyl, iso-C17)  (cytosol)
   Genes: ERR2221249.contigs.RAST.CDS.3022

133. glycerol-3-phosphate dehydrogenase (NADP), EC 1.1.1.94
   Glycerol 3-phosphate + Nicotinamide adenine dinucleotide phosphate => Dihydroxyacetone phosphate + proton + Nicotinamide adenine dinucleotide phosphate - reduced  (cytosol)
   Genes: ERR2221249.contigs.RAST.CDS.4611

134. glycerol-3-phosphate dehydrogenase (ubiquinone-8), EC 1.1.99.5
   Glycerol 3-phosphate + Ubiquinone-8 => Dihydroxyacetone phosphate + Ubiquinol-8  (cytosol)
   Genes: ERR2221249.contigs.RAST.CDS.4402 or (ERR2221249.contigs.RAST.CDS.5095 and ERR2221249.contigs.RAST.CDS.5096)

135. glycerol-3-phosphate dehydrogenase (menaquinone-8), EC 1.1.99.5
   Glycerol 3-phosphate + Menaquinone 8 => Dihydroxyacetone phosphate + Menaquinol 8  (cytosol)
   Genes: ERR2221249.contigs.RAST.CDS.4402 or (ERR2221249.contigs.RAST.CDS.5095 and ERR2221249.contigs.RAST.CDS.5096)

136. glycerol-3-phosphate dehydrogenase (demethylmenaquinone-8), EC 1.1.99.5
   2-Demethylmenaquinone 8 + Glycerol 3-phosphate => 2-Demethylmenaquinol 8 + Dihydroxyacetone phosphate  (cytosol)
   Genes: ERR2221249.contigs.RAST.CDS.4402 or (ERR2221249.contigs.RAST.CDS.5095 and ERR2221249.contigs.RAST.CDS.5096)

137. glycerol 3 phosphate dehydrogenase FAD irreversible
   Flavin adenine dinucleotide oxidized + Glycerol 3-phosphate => Dihydroxyacetone phosphate + Flavin adenine dinucleotide reduced  (cytosol)
   Genes: ERR2221249.contigs.RAST.CDS.5096 or ERR2221249.contigs.RAST.CDS.4402 or ERR2221249.contigs.RAST.CDS.5095

138. Phosphatidylserine syntase (n-C14:0), EC 2.7.8.8
   CDP-1,2-ditetradecanoylglycerol + L-serine => CMP + proton + phosphatidylserine (ditetradecanoyl, n-C14:0)  (cytosol)
   Genes: ERR2221249.contigs.RAST.CDS.1388

139. Phosphatidylserine decarboxylase (n-C14:0), EC 4.1.1.65
   proton + phosphatidylserine (ditetradecanoyl, n-C14:0) => Carbon dioxide + phosphatidylethanolamine (ditetradecanoyl, n-C14:0)  (cytosol)
   Genes: ERR2221249.contigs.RAST.CDS.3022

140. diacylglycerol kinase (n-C12:0), EC 2.7.1.107
   1,2-Diacyl-sn-glycerol (didodecanoyl, n-C12:0) + ATP => ADP + proton + 1,2-didodecanoyl-sn-glycerol 3-phosphate  (cytosol)
   Genes: ERR2221249.contigs.RAST.CDS.1162

141. diacylglycerol kinase (n-C14:0), EC 2.7.1.107
   1,2-Diacyl-sn-glycerol (ditetradecanoyl, n-C14:0) + ATP => ADP + proton + 1,2-ditetradecanoyl-sn-glycerol 3-phosphate  (cytosol)
   Genes: ERR2221249.contigs.RAST.CDS.1162

142. diacylglycerol kinase (n-C14:1), EC 2.7.1.107
   1,2-Diacyl-sn-glycerol (ditetradec-7-enoyl, n-C14:1) + ATP => ADP + proton + 1,2-ditetradec-7-enoyl-sn-glycerol 3-phosphate  (cytosol)
   Genes: ERR2221249.contigs.RAST.CDS.1162

143. diacylglycerol kinase (n-C16:0), EC 2.7.1.107
   1,2-Diacyl-sn-glycerol (dihexadecanoyl, n-C16:0) + ATP => ADP + proton + 1,2-dihexadecanoyl-sn-glycerol 3-phosphate  (cytosol)
   Genes: ERR2221249.contigs.RAST.CDS.1162

144. diacylglycerol kinase (n-C16:1), EC 2.7.1.107
   1,2-Diacyl-sn-glycerol (dihexadec-9-enoyl, n-C16:1) + ATP => ADP + proton + 1,2-dihexadec-9-enoyl-sn-glycerol 3-phosphate  (cytosol)
   Genes: ERR2221249.contigs.RAST.CDS.1162

145. diacylglycerol kinase (n-C18:0), EC 2.7.1.107
   1,2-Diacyl-sn-glycerol (dioctadecanoyl, n-C18:0) + ATP => ADP + proton + 1,2-dioctadecanoyl-sn-glycerol 3-phosphate  (cytosol)
   Genes: ERR2221249.contigs.RAST.CDS.1162

146. diacylglycerol kinase (n-C18:1), EC 2.7.1.107
   1,2-Diacyl-sn-glycerol (dioctadec-11-enoyl, n-C18:1) + ATP => ADP + proton + 1,2-dioctadec-11-enoyl-sn-glycerol 3-phosphate  (cytosol)
   Genes: ERR2221249.contigs.RAST.CDS.1162

147. Glycerophosphodiester Phosphodiesterase (Glycerophosphocholine), EC 3.1.4.2, 3.1.4.46
   sn-Glycero-3-phosphocholine + Water => Choline + Glycerol 3-phosphate + proton  (cytosol)
   Genes: ERR2221249.contigs.RAST.CDS.4422 or ERR2221249.contigs.RAST.CDS.5762

148. anteisoheptadecanoyl-Diacylglycerol kinase, EC 2.7.1.107
   1,2-Dianteisoheptadecanoyl-sn-glycerol + ATP => ADP + proton + 1,2-dianteisoheptadecanoyl-sn-glycerol 3-phosphate (14-methyl-hexadecanoyl, anteiso-C17)  (cytosol)
   Genes: ERR2221249.contigs.RAST.CDS.1162

149. anteisopentadecanoyl-Diacylglycerol kinase, EC 2.7.1.107
   1,2-Dianteisopentadecanoyl-sn-glycerol + ATP => ADP + proton + 1,2-dianteisopentadecanoyl-sn-glycerol 3-phosphate (12-methyl-tetradecanoyl, anteiso-C15)  (cytosol)
   Genes: ERR2221249.contigs.RAST.CDS.1162

150. isoheptadecanoyl-Diacylglycerol kinase, EC 2.7.1.107
   1,2-Diisoheptadecanoyl-sn-glycerol + ATP => ADP + proton + 1,2-diisoheptadecanoyl-sn-glycerol 3-phosphate (15-methyl-hexadecanoyl, iso-C17)  (cytosol)
   Genes: ERR2221249.contigs.RAST.CDS.1162

151. isohexadecanoyl-Diacylglycerol kinase, EC 2.7.1.107
   1,2-Diisohexadecanoyl-sn-glycerol + ATP => ADP + proton + 1,2-diisohexadecanoyl-sn-glycerol 3-phosphate (14-methyl-pentadecanoyl, iso-C16)  (cytosol)
   Genes: ERR2221249.contigs.RAST.CDS.1162

152. isopentadecanoyl-Diacylglycerol kinase, EC 2.7.1.107
   1,2-Diisopentadecanoyl-sn-glycerol + ATP => ADP + proton + 1,2-diisopentadecanoyl-sn-glycerol 3-phosphate (13-methyl-tetradecanoyl, iso-C15)  (cytosol)
   Genes: ERR2221249.contigs.RAST.CDS.1162

153. isotetradecanoyl-Diacylglycerol kinase, EC 2.7.1.107
   1,2-Diisotetradecanoyl-sn-glycerol + ATP => ADP + proton + 1,2-diisotetradecanoyl-sn-glycerol 3-phosphate (12-methyl-tridecanoyl, iso-C14)  (cytosol)
   Genes: ERR2221249.contigs.RAST.CDS.1162

154. Lysophospholipase L1 (2-acylglycerophosphoethanolamine, n-C12:0), EC 3.1.1.5
   1-Acyl-sn-glycero-3-phosphoethanolamine (n-C12:0) + Water => laurate + sn-Glycero-3-phosphoethanolamine + proton  (cytosol)
   Genes: ERR2221249.contigs.RAST.CDS.1006

155. Glycerophosphodiester phosphodiesterase (Glycerophosphoethanolamine), EC 3.1.4.46
   sn-Glycero-3-phosphoethanolamine + Water => Ethanolamine + Glycerol 3-phosphate + proton  (cytosol)
   Genes: ERR2221249.contigs.RAST.CDS.5762 or ERR2221249.contigs.RAST.CDS.4422

156. Lysophospholipase L1 (2-acylglycerophosphoethanolamine, n-C14:0), EC 3.1.1.5
   1-Acyl-sn-glycero-3-phosphoethanolamine (n-C14:0) + Water => sn-Glycero-3-phosphoethanolamine + proton + tetradecanoate (n-C14:0)  (cytosol)
   Genes: ERR2221249.contigs.RAST.CDS.1006

157. Lysophospholipase L1 (2-acylglycerophosphoethanolamine, n-C14:1), EC 3.1.1.5
   1-Acyl-sn-glycero-3-phosphoethanolamine (n-C14:1) + Water => sn-Glycero-3-phosphoethanolamine + proton + tetradecenoate (n-C14:1)  (cytosol)
   Genes: ERR2221249.contigs.RAST.CDS.1006

158. Lysophospholipase L1 (2-acylglycerophosphoethanolamine, n-C16:0), EC 3.1.1.5
   1-Acyl-sn-glycero-3-phosphoethanolamine (n-C16:0) + Water => sn-Glycero-3-phosphoethanolamine + proton + Hexadecanoate (n-C16:0)  (cytosol)
   Genes: ERR2221249.contigs.RAST.CDS.1006

159. Lysophospholipase L1 (2-acylglycerophosphoethanolamine, n-C16:1), EC 3.1.1.5
   1-Acyl-sn-glycero-3-phosphoethanolamine (n-C16:1) + Water => sn-Glycero-3-phosphoethanolamine + proton + Hexadecenoate (n-C16:1)  (cytosol)
   Genes: ERR2221249.contigs.RAST.CDS.1006

160. Lysophospholipase L1 (2-acylglycerophosphoethanolamine, n-C18:0), EC 3.1.1.5
   1-Acyl-sn-glycero-3-phosphoethanolamine (n-C18:0) + Water => sn-Glycero-3-phosphoethanolamine + proton + octadecanoate (n-C18:0)  (cytosol)
   Genes: ERR2221249.contigs.RAST.CDS.1006

161. Lysophospholipase L1 (2-acylglycerophosphoethanolamine, n-C18:1), EC 3.1.1.5
   1-Acyl-sn-glycero-3-phosphoethanolamine (n-C18:1) + Water => sn-Glycero-3-phosphoethanolamine + proton + octadecenoate (n-C18:1)  (cytosol)
   Genes: ERR2221249.contigs.RAST.CDS.1006

162. Lysophospholipase L1 (2-acylglycerophosphoglycerol, n-C12:0), EC 3.1.1.5
   1-Acyl-sn-glycero-3-phosphoglycerol (n-C12:0) + Water => laurate + Glycerophosphoglycerol + proton  (cytosol)
   Genes: ERR2221249.contigs.RAST.CDS.1006

163. Glycerophosphodiester phosphodiesterase (Glycerophosphoglycerol), EC 3.1.4.46
   Glycerophosphoglycerol + Water => Glycerol 3-phosphate + Glycerol + proton  (cytosol)
   Genes: ERR2221249.contigs.RAST.CDS.4422 or ERR2221249.contigs.RAST.CDS.5762

164. Lysophospholipase L1 (2-acylglycerophosphoglycerol, n-C14:0), EC 3.1.1.5
   1-Acyl-sn-glycero-3-phosphoglycerol (n-C14:0) + Water => Glycerophosphoglycerol + proton + tetradecanoate (n-C14:0)  (cytosol)
   Genes: ERR2221249.contigs.RAST.CDS.1006

165. Lysophospholipase L1 (2-acylglycerophosphoglycerol, n-C14:1), EC 3.1.1.5
   1-Acyl-sn-glycero-3-phosphoglycerol (n-C14:1) + Water => Glycerophosphoglycerol + proton + tetradecenoate (n-C14:1)  (cytosol)
   Genes: ERR2221249.contigs.RAST.CDS.1006

166. Lysophospholipase L1 (2-acylglycerophosphoglycerol, n-C16:0), EC 3.1.1.5
   1-Acyl-sn-glycero-3-phosphoglycerol (n-C16:0) + Water => Glycerophosphoglycerol + proton + Hexadecanoate (n-C16:0)  (cytosol)
   Genes: ERR2221249.contigs.RAST.CDS.1006

167. Lysophospholipase L1 (2-acylglycerophosphoglycerol, n-C16:1), EC 3.1.1.5
   1-Acyl-sn-glycero-3-phosphoglycerol (n-C16:1) + Water => Glycerophosphoglycerol + proton + Hexadecenoate (n-C16:1)  (cytosol)
   Genes: ERR2221249.contigs.RAST.CDS.1006

168. Lysophospholipase L1 (2-acylglycerophosphoglycerol, n-C18:0), EC 3.1.1.5
   1-Acyl-sn-glycero-3-phosphoglycerol (n-C18:0) + Water => Glycerophosphoglycerol + proton + octadecanoate (n-C18:0)  (cytosol)
   Genes: ERR2221249.contigs.RAST.CDS.1006

169. Lysophospholipase L1 (2-acylglycerophosphoglycerol, n-C18:1), EC 3.1.1.5
   1-Acyl-sn-glycero-3-phosphoglycerol (n-C18:1) + Water => Glycerophosphoglycerol + proton + octadecenoate (n-C18:1)  (cytosol)
   Genes: ERR2221249.contigs.RAST.CDS.1006

170. Lysophospholipase L2 (2-acylglycerophosphotidate, n-C12:0), EC 3.1.1.5
   2-dodecanoyl-sn-glycerol 3-phosphate + Water => laurate + Glycerol 3-phosphate + 2 proton  (cytosol)
   Genes: ERR2221249.contigs.RAST.CDS.1006

171. Lysophospholipase L2 (2-acylglycerophosphotidate, n-C14:0), EC 3.1.1.5
   2-tetradecanoyl-sn-glycerol 3-phosphate + Water => Glycerol 3-phosphate + 2 proton + tetradecanoate (n-C14:0)  (cytosol)
   Genes: ERR2221249.contigs.RAST.CDS.1006

172. Lysophospholipase L2 (2-acylglycerophosphotidate, n-C14:1), EC 3.1.1.5
   2-tetradec-7-enoyl-sn-glycerol 3-phosphate + Water => Glycerol 3-phosphate + 2 proton + tetradecenoate (n-C14:1)  (cytosol)
   Genes: ERR2221249.contigs.RAST.CDS.1006

173. Lysophospholipase L2 (2-acylglycerophosphotidate, n-C16:0), EC 3.1.1.5
   2-hexadecanoyl-sn-glycerol 3-phosphate + Water => Glycerol 3-phosphate + 2 proton + Hexadecanoate (n-C16:0)  (cytosol)
   Genes: ERR2221249.contigs.RAST.CDS.1006

174. Lysophospholipase L2 (2-acylglycerophosphotidate, n-C16:1), EC 3.1.1.5
   2-hexadec-9-enoyl-sn-glycerol 3-phosphate + Water => Glycerol 3-phosphate + 2 proton + Hexadecenoate (n-C16:1)  (cytosol)
   Genes: ERR2221249.contigs.RAST.CDS.1006

175. Lysophospholipase L2 (2-acylglycerophosphotidate, n-C18:0), EC 3.1.1.5
   2-octadecanoyl-sn-glycerol 3-phosphate + Water => Glycerol 3-phosphate + 2 proton + octadecanoate (n-C18:0)  (cytosol)
   Genes: ERR2221249.contigs.RAST.CDS.1006

176. Lysophospholipase L2 (2-acylglycerophosphotidate, n-C18:1), EC 3.1.1.5
   2-octadec-11-enoyl-sn-glycerol 3-phosphate + Water => Glycerol 3-phosphate + 2 proton + octadecenoate (n-C18:1)  (cytosol)
   Genes: ERR2221249.contigs.RAST.CDS.1006

177. Lysophospholipase L2 (2-acylglycerophosphoethanolamine, n-C12:0), EC 3.1.1.5
   2-Acyl-sn-glycero-3-phosphoethanolamine (n-C12:0) + Water => laurate + sn-Glycero-3-phosphoethanolamine + proton  (cytosol)
   Genes: ERR2221249.contigs.RAST.CDS.1006

178. Lysophospholipase L2 (2-acylglycerophosphoethanolamine, n-C14:0), EC 3.1.1.5
   2-Acyl-sn-glycero-3-phosphoethanolamine (n-C14:0) + Water => sn-Glycero-3-phosphoethanolamine + proton + tetradecanoate (n-C14:0)  (cytosol)
   Genes: ERR2221249.contigs.RAST.CDS.1006

179. Lysophospholipase L2 (2-acylglycerophosphoethanolamine, n-C14:1), EC 3.1.1.5
   2-Acyl-sn-glycero-3-phosphoethanolamine (n-C14:1) + Water => sn-Glycero-3-phosphoethanolamine + proton + tetradecenoate (n-C14:1)  (cytosol)
   Genes: ERR2221249.contigs.RAST.CDS.1006

180. Lysophospholipase L2 (2-acylglycerophosphoethanolamine, n-C16:0), EC 3.1.1.5
   2-Acyl-sn-glycero-3-phosphoethanolamine (n-C16:0) + Water => sn-Glycero-3-phosphoethanolamine + proton + Hexadecanoate (n-C16:0)  (cytosol)
   Genes: ERR2221249.contigs.RAST.CDS.1006

181. Lysophospholipase L2 (2-acylglycerophosphoethanolamine, n-C16:1), EC 3.1.1.5
   2-Acyl-sn-glycero-3-phosphoethanolamine (n-C16:1) + Water => sn-Glycero-3-phosphoethanolamine + proton + Hexadecenoate (n-C16:1)  (cytosol)
   Genes: ERR2221249.contigs.RAST.CDS.1006

182. Lysophospholipase L2 (2-acylglycerophosphoethanolamine, n-C18:0), EC 3.1.1.5
   2-Acyl-sn-glycero-3-phosphoethanolamine (n-C18:0) + Water => sn-Glycero-3-phosphoethanolamine + proton + octadecanoate (n-C18:0)  (cytosol)
   Genes: ERR2221249.contigs.RAST.CDS.1006

183. Lysophospholipase L2 (2-acylglycerophosphoethanolamine, n-C18:1), EC 3.1.1.5
   2-Acyl-sn-glycero-3-phosphoethanolamine (n-C18:1) + Water => sn-Glycero-3-phosphoethanolamine + proton + octadecenoate (n-C18:1)  (cytosol)
   Genes: ERR2221249.contigs.RAST.CDS.1006

184. Lysophospholipase L2 (2-acylglycerophosphoglycerol, n-C12:0), EC 3.1.1.5
   2-Acyl-sn-glycero-3-phosphoglycerol (n-C12:0) + Water => laurate + Glycerophosphoglycerol + proton  (cytosol)
   Genes: ERR2221249.contigs.RAST.CDS.1006

185. Lysophospholipase L2 (2-acylglycerophosphoglycerol, n-C14:0), EC 3.1.1.5
   2-Acyl-sn-glycero-3-phosphoglycerol (n-C14:0) + Water => Glycerophosphoglycerol + proton + tetradecanoate (n-C14:0)  (cytosol)
   Genes: ERR2221249.contigs.RAST.CDS.1006

186. Lysophospholipase L2 (2-acylglycerophosphoglycerol, n-C14:1), EC 3.1.1.5
   2-Acyl-sn-glycero-3-phosphoglycerol (n-C14:1) + Water => Glycerophosphoglycerol + proton + tetradecenoate (n-C14:1)  (cytosol)
   Genes: ERR2221249.contigs.RAST.CDS.1006

187. Lysophospholipase L2 (2-acylglycerophosphoglycerol, n-C16:0), EC 3.1.1.5
   2-Acyl-sn-glycero-3-phosphoglycerol (n-C16:0) + Water => Glycerophosphoglycerol + proton + Hexadecanoate (n-C16:0)  (cytosol)
   Genes: ERR2221249.contigs.RAST.CDS.1006

188. Lysophospholipase L2 (2-acylglycerophosphoglycerol, n-C16:1), EC 3.1.1.5
   2-Acyl-sn-glycero-3-phosphoglycerol (n-C16:1) + Water => Glycerophosphoglycerol + proton + Hexadecenoate (n-C16:1)  (cytosol)
   Genes: ERR2221249.contigs.RAST.CDS.1006

189. Lysophospholipase L2 (2-acylglycerophosphoglycerol, n-C18:0), EC 3.1.1.5
   2-Acyl-sn-glycero-3-phosphoglycerol (n-C18:0) + Water => Glycerophosphoglycerol + proton + octadecanoate (n-C18:0)  (cytosol)
   Genes: ERR2221249.contigs.RAST.CDS.1006

190. Lysophospholipase L2 (2-acylglycerophosphoglycerol, n-C18:1), EC 3.1.1.5
   2-Acyl-sn-glycero-3-phosphoglycerol (n-C18:1) + Water => Glycerophosphoglycerol + proton + octadecenoate (n-C18:1)  (cytosol)
   Genes: ERR2221249.contigs.RAST.CDS.1006